Methionine Metabolism in an organism or community that the file does not name
Subsystem of lane122s000523_bin.1.p (franciscozorrilla/soil_auxo), a genome-scale metabolic model of an organism or community that the file does not name. It holds 13 reactions and 16 genes.
The model file names no subsystems; reactions are grouped by the subsystem or pathway that their identifiers have in BiGG, VMH, KEGG or MetaCyc, so a group may be only a fragment of its pathway.

1. Adenosylhomocysteinase (AHCi), EC 3.3.1.1
   S-Adenosyl-L-homocysteine + H2O <=> Adenosine + L-Homocysteine  (cytosol)
   Genes: NODE_6_length_295548_cov_129_098108_280
   Rhea 21708, 21709; KEGG R00192; MetaNetX MNXR95492

2. Methionine synthase (METS), EC 2.1.1.13
   5-Methyltetrahydrofolate + L-Homocysteine => H+ + L-Methionine + 5,6,7,8-Tetrahydrofolate  (cytosol)
   Genes: NODE_1_length_613328_cov_128_653889_341 or NODE_3_length_344216_cov_124_715987_92
   Rhea 11172, 11173; KEGG R00946; MetaNetX MNXR101481

3. Methionine adenosyltransferase (METAT), EC 2.5.1.6
   ATP + H2O + L-Methionine => S-Adenosyl-L-methionine + Phosphate + Diphosphate  (cytosol)
   Genes: NODE_27_length_78155_cov_132_717155_48
   Rhea 21080, 21081; KEGG R00177; MetaNetX MNXR101407

4. Methionine g lyase (METGL), EC 4.4.1.11
   H2O + L-Methionine => 2-Oxobutanoate + Methanethiol + Ammonium  (cytosol)
   Genes: NODE_11_length_164100_cov_122_227035_77
   Rhea 23800, 23801; KEGG R00654; MetaNetX MNXR101474

5. Methionine oxidation (spontaneous) (METOX1s)
   Hydrogen peroxide + L-Methionine => H2O + L-Methionine Sulfoxide  (cytosol)
   Genes: none (spontaneous)
   MetaNetX MNXR101479

6. L-methionine-S-oxide reductase (METSOXR1), EC 1.8.4.13, 1.8.4.14
   L-Methionine Sulfoxide + Reduced thioredoxin => H2O + L-Methionine + Oxidized thioredoxin  (cytosol)
   Genes: NODE_22_length_93060_cov_114_457320_12 or NODE_4_length_342622_cov_117_490184_32 or NODE_95_length_4969_cov_106_787408_2 or (NODE_29_length_77299_cov_132_104802_65 and NODE_4_length_342622_cov_117_490184_32) or (NODE_4_length_342622_cov_117_490184_32 and NODE_6_length_295548_cov_129_098108_286) or (NODE_6_length_295548_cov_129_098108_286 and NODE_95_length_4969_cov_106_787408_2)
   KEGG R02025; MetaNetX MNXR101484

7. Methionine oxidation 2 (spontaneous) (METOX2s)
   Hydrogen peroxide + L-Methionine => H2O + L-methionine-R-sulfoxide  (cytosol)
   Genes: none (spontaneous)
   MetaNetX MNXR138590

8. L-methionine-R-sulfoxide reductase (METSOXR2), EC 1.8.4.14
   L-methionine-R-sulfoxide + Reduced thioredoxin => H2O + L-Methionine + Oxidized thioredoxin  (cytosol)
   Genes: NODE_22_length_93060_cov_114_457320_12 or NODE_29_length_77299_cov_132_104802_65 or NODE_3_length_344216_cov_124_715987_142 or NODE_4_length_342622_cov_117_490184_33 or NODE_6_length_295548_cov_129_098108_286 or (NODE_29_length_77299_cov_132_104802_65 and NODE_4_length_342622_cov_117_490184_33) or (NODE_3_length_344216_cov_124_715987_142 and NODE_6_length_295548_cov_129_098108_286) or (NODE_4_length_342622_cov_117_490184_33 and NODE_6_length_295548_cov_129_098108_286)
   KEGG R07608; MetaNetX MNXR138594

9. O-succinylhomoserine lyase (H2S) (SHSL2r), EC 2.5.1.-, 2.5.1.48
   Hydrogen sulfide + O-Succinyl-L-homoserine <=> H+ + L-Homocysteine + Succinate  (cytosol)
   Genes: NODE_5_length_315243_cov_102_886720_133
   Rhea 27826, 27827; KEGG R01288; MetaNetX MNXR104382

10. Homoserine O trans acetylase (HSERTA), EC 2.3.1.31
   Acetyl-CoA + L-Homoserine => O Acetyl L homoserine + Coenzyme A  (cytosol)
   Genes: NODE_40_length_45961_cov_125_668338_26 or NODE_5_length_315243_cov_102_886720_133
   Rhea 13701, 13702; KEGG R01776; MetaNetX MNXR100736

11. O acetylhomoserine  thiol  lyase (AHSERL2), EC 2.5.1.49
   O Acetyl L homoserine + Hydrogen sulfide => Acetate + H+ + L-Homocysteine  (cytosol)
   Genes: NODE_5_length_315243_cov_102_886720_133
   Rhea 27822, 27823; KEGG R01287; MetaNetX MNXR95631

12. O-succinylhomoserine lyase (L-cysteine) (SHSL1), EC 2.5.1.48
   L-Cysteine + O-Succinyl-L-homoserine => L-Cystathionine + H+ + Succinate  (cytosol)
   Genes: NODE_5_length_315243_cov_102_886720_133
   Rhea 20397, 20398; KEGG R03260; MetaNetX MNXR104380

13. Cystathionine b-lyase (CYSTL), EC 4.4.1.8
   L-Cystathionine + H2O => L-Homocysteine + Ammonium + Pyruvate  (cytosol)
   Genes: NODE_35_length_57300_cov_101_927354_25 or NODE_74_length_12837_cov_107_713793_9
   Rhea 13965, 13966; KEGG R01286; MetaNetX MNXR96469

Genes: NODE_6_length_295548_cov_129_098108_280, NODE_5_length_315243_cov_102_886720_133, NODE_35_length_57300_cov_101_927354_25, NODE_74_length_12837_cov_107_713793_9, NODE_40_length_45961_cov_125_668338_26, NODE_27_length_78155_cov_132_717155_48, NODE_11_length_164100_cov_122_227035_77, NODE_1_length_613328_cov_128_653889_341, NODE_3_length_344216_cov_124_715987_92, NODE_22_length_93060_cov_114_457320_12, NODE_4_length_342622_cov_117_490184_32, NODE_95_length_4969_cov_106_787408_2, NODE_29_length_77299_cov_132_104802_65, NODE_6_length_295548_cov_129_098108_286, NODE_3_length_344216_cov_124_715987_142, NODE_4_length_342622_cov_117_490184_33